A KEGG organism pathway
Organism: Thermotoga petrophila RKU-1 (Prokaryotes > Bacteria > Thermotogota > Thermotoga)
Derived from the reference map by orthology, which does not show that the pathway is active here.

[Reactions]
  L-Glutamate => L-Glutamyl 5-phosphate. ATP + L-Glutamate <=> ADP + L-Glutamyl 5-phosphate (R00239, EC 2.7.2.11). Catalysed by glutamate 5-kinase: Tpet_0618.
  L-Glutamyl 5-phosphate => L-Glutamate 5-semialdehyde. L-Glutamate 5-semialdehyde + Orthophosphate + NADP+ <=> L-Glutamyl 5-phosphate + NADPH + H+ (R03313, EC 1.2.1.41). Catalysed by glutamate-5-semialdehyde dehydrogenase: Tpet_0619.

The pathway described above: Carbapenem biosynthesis - Thermotoga petrophila RKU-1
KEGG pathway tpt00332
Class: Metabolism > Biosynthesis of other secondary metabolites
